SRR9275276.asm1 (Gibbons-Lab/2021_microbiome_course_data): Thiamine metabolism
Organism: an organism or community that the file does not name
5 reactions and 3 genes.
The model file names no subsystems; reactions are grouped by the subsystem or pathway that their identifiers have in BiGG, VMH, KEGG or MetaCyc, so a group may be only a fragment of its pathway.

1. 4 amino 5 hydroxymethyl 2 methylpyrimidine synthetase
   5-amino-1-(5-phospho-D-ribosyl)imidazole + 2 H+ => 4-Amino-5-hydroxymethyl-2-methylpyrimidine + Glycolaldehyde + Phosphate  (cytosol)
   Genes: k141_57_59

2. Thiamin phosphatase, EC 3.1.3.2
   H2O + Thiamin monophosphate => Phosphate + Thiamin  (cytosol)

3. Thiamine diphosphokinase, EC 2.7.6.2
   ATP + Thiamin => AMP + H+ + Thiamine diphosphate  (cytosol)
   Genes: k141_40_24

4. Thiaminase, EC 3.5.99.2
   H2O + Thiamin => 4-Amino-5-hydroxymethyl-2-methylpyrimidine + 4-Methyl-5-(2-hydroxyethyl)-thiazole + H+  (cytosol)

5. Thiazole synthesis from xylulose
   L-Cysteine + 1-deoxy-D-xylulose + Oxidized ferredoxin + L-Tyrosine => 4-Hydroxy-benzyl alcohol + 4-Methyl-5-(2-hydroxyethyl)-thiazole + CO2 + Reduced ferredoxin + H2O + 2 H+ + Ammonium + Pyruvate  (cytosol)
   Genes: k141_57_58